Cardiolipin Biosynthesis CL(13:0/a-17:0/i-18:0/i-24:0) (PW273078)

Organism: Mus musculus
Category: Metabolic
Propagated by homology from PW198585

Summary:
Cardiolipin (CL) is an important component of the inner mitochondrial membrane where it constitutes about 20% of the total lipid composition. It is essential for the optimal function of numerous enzymes that are involved in mitochondrial energy metabolism (Wikipedia). Cardiolipin biosynthesis occurs mainly in the mitochondria, but there also exists an alternative synthesis route for CDP-diacylglycerol that takes place in the endoplasmic reticulum. This second route may supplement this pathway. All membrane-localized enzymes are coloured dark green in the image. First, dihydroxyacetone phosphate (or glycerone phosphate) from glycolysis is used by the cytosolic enzyme glycerol-3-phosphate dehydrogenase [NAD(+)] to synthesize sn-glycerol 3-phosphate. Second, the mitochondrial outer membrane enzyme glycerol-3-phosphate acyltransferase esterifies an acyl-group to the sn-1 position of sn-glycerol 3-phosphate to form 1-acyl-sn-glycerol 3-phosphate (lysophosphatidic acid or LPA). Third, the enzyme 1-acyl-sn-glycerol-3-phosphate acyltransferase converts LPA into phosphatidic acid (PA or 1,2-diacyl-sn-glycerol 3-phosphate) by esterifying an acyl-group to the sn-2 position of the glycerol backbone. PA is then transferred to the inner mitochondrial membrane to continue cardiolipin synthesis. Fourth, magnesium-dependent phosphatidate cytidylyltransferase catalyzes the conversion of PA into CDP-diacylglycerol. Fifth, CDP-diacylglycerol--glycerol-3-phosphate 3-phosphatidyltransferase synthesizes phosphatidylglycerophosphate (PGP). Sixth, phosphatidylglycerophosphatase and protein-tyrosine phosphatase dephosphorylates PGP to form phosphatidylglycerol (PG). Last, cardiolipin synthase catalyzes the synthesis of cardiolipin by transferring a phosphatidyl group from a second CDP-diacylglycerol to PG. It requires a divalent metal cation cofactor.

Proteins:
Glycerol-3-phosphate dehydrogenase [NAD(+)], cytoplasmic (Gpd1, P13707); Glycerol-3-phosphate dehydrogenase [NAD(+)], cytoplasmic (Gpd1, Q5DTS5); 1-Acyl-sn-glycerol-3-phosphate acyltransferase epsilon (Agpat5, Q9D1E8); 1-acyl-sn-glycerol-3-phosphate acyltransferase epsilon (Agpat5, Q8CGN6); Phosphatidate cytidylyltransferase 2 (Cds2, Q99L43); Phosphatidate cytidylyltransferase 2 (Cds2, Q6NSU1); CDP-diacylglycerol--glycerol-3-phosphate 3-phosphatidyltransferase, mitochondrial (Pgs1, Q8BHF7); CDP-diacylglycerol--glycerol-3-phosphate 3-phosphatidyltransferase, mitochondrial (Pgs1, Q8R4R7); Phosphatidylglycerophosphatase and protein-tyrosine phosphatase 1 (Ptpmt1, Q66GT5); Phosphatidylglycerophosphatase and protein-tyrosine phosphatase 1 (Ptpmt1, Q9D622); Glycerol-3-phosphate acyltransferase; Cardiolipin synthase

Genes in the diagram:
Gpam, Crls1

Metabolites:
Anteisoheptadecanoyl-CoA; CDP-DG(i-18:0/i-24:0); Coenzyme A; Cytidine monophosphate; Cytidine triphosphate; Dihydroxyacetone phosphate; Glycerol 3-phosphate; Hydrogen Ion; NAD; NADH; PG(16:0/16:0); Phosphate; Pyrophosphate; Tridecanoyl-CoA; Water

Reactions among these elements:
1. Dihydroxyacetone phosphate + NADH => Glycerol 3-phosphate + NAD; catalyst: Glycerol-3-phosphate dehydrogenase [NAD(+)], cytoplasmic (Gpd1)